Cardiolipin Biosynthesis CL(15:0/22:0/22:0/24:0) (SMP0300287)

Organism: Mus musculus
Category: Metabolite Pathway / Metabolic

Summary:
Cardiolipin (CL) is an important component of the inner mitochondrial membrane where it constitutes about 20% of the total lipid composition. It is essential for the optimal function of numerous enzymes that are involved in mitochondrial energy metabolism (Wikipedia). Cardiolipin biosynthesis occurs mainly in the mitochondria, but there also exists an alternative synthesis route for CDP-diacylglycerol that takes place in the endoplasmic reticulum. This second route may supplement this pathway. All membrane-localized enzymes are coloured dark green in the image. First, dihydroxyacetone phosphate (or glycerone phosphate) from glycolysis is used by the cytosolic enzyme glycerol-3-phosphate dehydrogenase [NAD(+)] to synthesize sn-glycerol 3-phosphate. Second, the mitochondrial outer membrane enzyme glycerol-3-phosphate acyltransferase esterifies an acyl-group to the sn-1 position of sn-glycerol 3-phosphate to form 1-acyl-sn-glycerol 3-phosphate (lysophosphatidic acid or LPA). Third, the enzyme 1-acyl-sn-glycerol-3-phosphate acyltransferase converts LPA into phosphatidic acid (PA or 1,2-diacyl-sn-glycerol 3-phosphate) by esterifying an acyl-group to the sn-2 position of the glycerol backbone. PA is then transferred to the inner mitochondrial membrane to continue cardiolipin synthesis. Fourth, magnesium-dependent phosphatidate cytidylyltransferase catalyzes the conversion of PA into CDP-diacylglycerol. Fifth, CDP-diacylglycerol--glycerol-3-phosphate 3-phosphatidyltransferase synthesizes phosphatidylglycerophosphate (PGP). Sixth, phosphatidylglycerophosphatase and protein-tyrosine phosphatase dephosphorylates PGP to form phosphatidylglycerol (PG). Last, cardiolipin synthase catalyzes the synthesis of cardiolipin by transferring a phosphatidyl group from a second CDP-diacylglycerol to PG. It requires a divalent metal cation cofactor.

Proteins:
Glycerol-3-phosphate dehydrogenase [NAD(+)], cytoplasmic (Gpd1, P13707); Glycerol-3-phosphate dehydrogenase [NAD(+)], cytoplasmic (Gpd1, Q5DTS5); 1-Acyl-sn-glycerol-3-phosphate acyltransferase epsilon (Agpat5, Q9D1E8); 1-acyl-sn-glycerol-3-phosphate acyltransferase epsilon (Agpat5, Q8CGN6); Phosphatidate cytidylyltransferase 2 (Cds2, Q99L43); Phosphatidate cytidylyltransferase 2 (Cds2, Q6NSU1); CDP-diacylglycerol--glycerol-3-phosphate 3-phosphatidyltransferase, mitochondrial (Pgs1, Q8BHF7); CDP-diacylglycerol--glycerol-3-phosphate 3-phosphatidyltransferase, mitochondrial (Pgs1, Q8R4R7); Phosphatidylglycerophosphatase and protein-tyrosine phosphatase 1 (Ptpmt1, Q66GT5); Phosphatidylglycerophosphatase and protein-tyrosine phosphatase 1 (Ptpmt1, Q9D622); Glycerol-3-phosphate acyltransferase; Cardiolipin synthase

Genes in the diagram:
Gpam, Crls1

Metabolites:
CDP-DG(15:0/15:0); Coenzyme A; Cytidine monophosphate; Cytidine triphosphate; Dihydroxyacetone phosphate; Glycerol 3-phosphate; Hydrogen Ion; LysoPA(15:0/0:0); NAD; NADH; Oleoyl-CoA; PA(15:0/15:0); PG(16:0/16:0); PGP(15:0/15:0); Phosphate; Pyrophosphate; Tetradecanoyl-CoA ; Water

Reactions among these elements:
1. Dihydroxyacetone phosphate + NADH => Glycerol 3-phosphate + NAD; catalysed by Glycerol-3-phosphate dehydrogenase [NAD(+)], cytoplasmic (Gpd1)
2. CDP-DG(15:0/15:0) + Glycerol 3-phosphate => PGP(15:0/15:0) + Cytidine monophosphate; catalysed by CDP-diacylglycerol--glycerol-3-phosphate 3-phosphatidyltransferase, mitochondrial

References:
PMID 3027100, PMID 3755721, PMID 3015943, PMID 1721057, PMID 16682971, PMID 16141072